One subsystem of 407148.6 (emmamglass/PATHGENN), a genome-scale metabolic model of Campylobacter jejuni subsp. jejuni 81116: 11 reactions and 12 genes.
The model file names no subsystems; reactions are grouped by the subsystem or pathway that their identifiers have in BiGG, VMH, KEGG or MetaCyc, so a group may be only a fragment of its pathway.
The model names genes by KEGG entries, such as cju:C8J_0166. These are probably homologs, not this organism's own genes.

1. N6-(L-1,3-Dicarboxypropyl)-L-Lysine:Nad+ Oxidoreductase (L-Lysine-Forming), EC 1.5.1.7
   Saccharopine + H2O + NAD <=> NADH + 2-Oxoglutarate + L-Lysine + H+  (cytosol)
   Genes: cju:C8J_0166

2. Ll-Dap Aminotransferase, EC 2.6.1.83
   LL-2,6-Diaminopimelate + 2-Oxoglutarate => tetrahydrodipicolinate + H2O + L-Glutamate + H+  (cytosol)
   Genes: tid:Thein_0755

3. N-Succinyl-L-2,6-Diaminoheptanedioate:2-Oxoglutarate Amino-Transferase, EC 2.6.1.17
   N-Succinyl-L-2,6-diaminopimelate + 2-Oxoglutarate <=> N-Succinyl-L-2-amino-6-oxopimelate + L-Glutamate  (cytosol)
   Genes: cjv:MTVDSCj20_0205

4. Succinyl-Coa:2,3,4,5-Tetrahydropyridine-2,6-Dicarboxylate N-Succinyltransferase, EC 2.3.1.117
   H2O + Succinyl-CoA + tetrahydrodipicolinate <=> N-Succinyl-L-2-amino-6-oxopimelate + CoA  (cytosol)
   Genes: cju:C8J_1506

5. (S)-2,3,4,5-tetrahydropyridine-2,6-dicarboxylate:NAD(P)+ oxidoreductase, EC 1.3.1.26
   NAD + tetrahydrodipicolinate <=> Dihydrodipicolinate + NADH + H+  (cytosol)
   Genes: cju:C8J_0186

6. (S)-2,3,4,5-tetrahydropyridine-2,6-dicarboxylate:NAD(P)+ oxidoreductase, EC 1.3.1.26
   NADP + tetrahydrodipicolinate <=> NADPH + H+ + Dihydrodipicolinate  (cytosol)
   Genes: cju:C8J_0186

7. N-Succinyl-LL-2,6-diaminoheptanedioate amidohydrolase, EC 3.5.1.18
   N-Succinyl-L-2,6-diaminopimelate + H2O <=> Succinate + LL-2,6-Diaminopimelate  (cytosol)
   Genes: cju:C8J_0989

8. DAPE, EC 5.1.1.7
   LL-2,6-Diaminopimelate <=> meso-2,6-Diaminopimelate  (cytosol)
   Genes: cju:C8J_1430

9. Udp-N-Acetylmuramoyl-L-Alanyl-D-Glutamate:(L)-Meso-2,6-Diaminoheptanedioate Gamma-Ligase (Adp-Forming), EC 6.3.2.13
   meso-2,6-Diaminopimelate + UDP-N-acetylmuramoyl-L-alanyl-D-glutamate + ATP => UDP-N-acetylmuramoyl-L-alanyl-D-gamma-glutamyl-meso-2-6-diaminopimelate + ADP + Phosphate + H+  (cytosol)
   Genes: cju:C8J_1543

10. UDP-N-acetylmuramoyl-L-alanyl-D-glutamyl-meso-2,6-diaminopimeloyl-D-alanyl-D-alanine synthetase, EC 6.3.2.10, 6.3.2.15
   Ala-Ala + ATP + UDP-N-acetylmuramoyl-L-alanyl-D-gamma-glutamyl-meso-2-6-diaminopimelate <=> UDP-N-acetylmuramoyl-L-alanyl-D-glutamyl-6-carboxy-L-lysyl-D-alanyl- D-alanine + ADP + Phosphate + H+  (cytosol)
   Genes: kim:G3T16_04170 or hmo:HM1_1592 or cju:C8J_0746

11. DAP-decarboxylase, EC 4.1.1.20
   H+ + meso-2,6-Diaminopimelate => L-Lysine + CO2  (cytosol)
   Genes: cju:C8J_0291

Genes: tid:Thein_0755, cju:C8J_1543, kim:G3T16_04170, hmo:HM1_1592, cju:C8J_0746, cjv:MTVDSCj20_0205, cju:C8J_1430, cju:C8J_0291, cju:C8J_0186, cju:C8J_0166, cju:C8J_0989, cju:C8J_1506

Subsystem: Lysine biosynthesis